One subsystem of SRR9206504.asm1 (Gibbons-Lab/2021_microbiome_course_data), a genome-scale metabolic model of an organism or community that the file does not name: 7 reactions and 6 genes.
The model file names no subsystems; reactions are grouped by the subsystem or pathway that their identifiers have in BiGG, VMH, KEGG or MetaCyc, so a group may be only a fragment of its pathway.

1. Fatty acid  CoA ligase  hexadecanoate, EC 6.2.1.3
   ATP + CoA + Hexadecanoate (n-C16:0) → AMP + Palmitoyl-CoA (n-C16:0CoA) + Diphosphate  (cytosol)
   Genes: k141_11_369 or k141_11_446 or k141_28_6 or k141_61_171 or k141_82_177 or k141_86_352

2. Fatty acid  CoA ligase  hexadecenoate
   ATP + CoA + Hexadecenoate (n-C16:1) → AMP + Hexadecenoyl-CoA (n-C16:1CoA) + Diphosphate  (cytosol)
   Genes: k141_11_369 or k141_11_446 or k141_28_6 or k141_61_171 or k141_82_177 or k141_86_352

3. Fatty acid  CoA ligase  octadecanoate, EC 6.2.1.3
   ATP + CoA + Octadecanoate (n-C18:0) → AMP + Diphosphate + Stearoyl-CoA (n-C18:0CoA)  (cytosol)
   Genes: k141_11_369 or k141_11_446 or k141_28_6 or k141_61_171 or k141_82_177 or k141_86_352

4. Fatty acid  CoA ligase  octadecenoate
   ATP + CoA + Octadecenoate (n-C18:1) → AMP + Octadecenoyl-CoA (n-C18:1CoA) + Diphosphate  (cytosol)
   Genes: k141_11_369 or k141_11_446 or k141_28_6 or k141_61_171 or k141_82_177 or k141_86_352

5. Fatty-acid--CoA ligase
   ATP + CoA + Vaccenic acid → AMP + Diphosphate + Vaccenyl coenzyme A  (cytosol)
   Genes: k141_11_446 or k141_82_177 or k141_86_352

6. Linoleic acid:CoA ligase (AMP-forming), EC 6.2.1.3
   ATP + CoA + Linoleic acid (all cis C18:2) n-6 → AMP + Linoleic coenzyme A + Diphosphate  (cytosol)
   Genes: k141_11_369 or k141_11_446 or k141_28_6 or k141_61_171 or k141_82_177 or k141_86_352

7. Fatty-acid--CoA ligase (octanoate), EC 6.2.1.3
   ATP + CoA + Octanoate (n-C8:0) → AMP + Octanoyl-CoA (n-C8:0CoA) + Diphosphate  (cytosol)
   Genes: k141_11_369 or k141_11_446 or k141_28_6 or k141_61_171 or k141_82_177 or k141_86_352

Subsystem: Fatty acid activation